Pathway: 2-Oxocarboxylic acid metabolism - Streptomyces anulatus
KEGG pathway sanl01210
Organism: Streptomyces anulatus (Prokaryotes > Bacteria > Actinomycetota > Streptomyces)
Projected from a reference pathway through KEGG orthologs, so not all of it need apply to this organism.
Only part of this genome's gene assignments is listed here.
Class: Pathway map

[Valine/isoleucine biosynthesis, pyruvate => valine / 2-oxobutanoate => isoleucine (module M00019, complete in this genome)]
1) Pyruvate => (S)-2-Acetolactate. (S)-2-Acetolactate + CO2 <=> 2 Pyruvate (R00226, EC 2.2.1.6). Catalysed by acetolactate synthase I/II/III large subunit: KZO11_11675, KZO11_27005; acetolactate synthase I/III small subunit: ilvN (KZO11_27010).
2) (S)-2-Acetolactate <=> 3-Hydroxy-3-methyl-2-oxobutanoic acid (R05071, EC 1.1.1.86). Catalysed by ketol-acid reductoisomerase: ilvC (KZO11_27015).
3) 3-Hydroxy-3-methyl-2-oxobutanoic acid => (R)-2,3-Dihydroxy-3-methylbutanoate. (R)-2,3-Dihydroxy-3-methylbutanoate + NADP+ <=> 3-Hydroxy-3-methyl-2-oxobutanoic acid + NADPH + H+ (R04440, EC 1.1.1.86). Catalysed by ketol-acid reductoisomerase: ilvC.
Alternative to steps 2-3: (S)-2-Acetolactate => (R)-2,3-Dihydroxy-3-methylbutanoate. (R)-2,3-Dihydroxy-3-methylbutanoate + NADP+ <=> (S)-2-Acetolactate + NADPH + H+ (R04439, EC 1.1.1.86). Catalysed by ketol-acid reductoisomerase: ilvC.
4) (R)-2,3-Dihydroxy-3-methylbutanoate => 3-Methyl-2-oxobutanoic acid. (R)-2,3-Dihydroxy-3-methylbutanoate <=> 3-Methyl-2-oxobutanoic acid + H2O (R04441, EC 4.2.1.9). Catalysed by dihydroxy-acid dehydratase: ilvD (KZO11_15250).
5) 3-Methyl-2-oxobutanoic acid <=> L-Valine. L-Valine + 2-Oxoglutarate <=> 3-Methyl-2-oxobutanoic acid + L-Glutamate (R01214, EC 2.6.1.42). Catalysed by branched-chain amino acid aminotransferase: KZO11_05070, KZO11_27080.
6) New starting compound: 2-Oxobutanoate => (S)-2-Aceto-2-hydroxybutanoate. Pyruvate + 2-Oxobutanoate <=> (S)-2-Aceto-2-hydroxybutanoate + CO2 (R08648, EC 2.2.1.6). Catalysed by acetolactate synthase I/II/III large subunit: KZO11_11675, KZO11_27005; acetolactate synthase I/III small subunit: ilvN.
7) (S)-2-Aceto-2-hydroxybutanoate <=> (R)-3-Hydroxy-3-methyl-2-oxopentanoate (R05069, EC 1.1.1.86). Catalysed by ketol-acid reductoisomerase: ilvC.
8) (R)-3-Hydroxy-3-methyl-2-oxopentanoate => (R)-2,3-Dihydroxy-3-methylpentanoate. (R)-2,3-Dihydroxy-3-methylpentanoate + NADP+ <=> (R)-3-Hydroxy-3-methyl-2-oxopentanoate + NADPH + H+ (R05068, EC 1.1.1.86). Catalysed by ketol-acid reductoisomerase: ilvC.
9) (R)-2,3-Dihydroxy-3-methylpentanoate => (S)-3-Methyl-2-oxopentanoic acid. (R)-2,3-Dihydroxy-3-methylpentanoate <=> (S)-3-Methyl-2-oxopentanoic acid + H2O (R05070, EC 4.2.1.9). Catalysed by dihydroxy-acid dehydratase: ilvD.
10) (S)-3-Methyl-2-oxopentanoic acid <=> L-Isoleucine. L-Isoleucine + 2-Oxoglutarate <=> (S)-3-Methyl-2-oxopentanoic acid + L-Glutamate (R02199, EC 2.6.1.42). Catalysed by branched-chain amino acid aminotransferase: KZO11_05070, KZO11_27080.

[Citrate cycle, first carbon oxidation, oxaloacetate => 2-oxoglutarate (module M00010, complete in this genome)]
1) Oxaloacetate + Acetyl-CoA => Citrate. Citrate + CoA <=> Acetyl-CoA + H2O + Oxaloacetate (R00351, EC 2.3.3.1). Catalysed by citrate synthase: KZO11_11495, KZO11_21435, KZO11_28645, KZO11_28650.
2) Citrate => Isocitrate. Citrate <=> cis-Aconitate + H2O (R01325, EC 4.2.1.3). Catalysed by aconitate hydratase A / 2-methylisocitrate dehydratase: acnA (KZO11_29790). Then: Isocitrate <=> cis-Aconitate + H2O (R01900, EC 4.2.1.3). Catalysed by aconitate hydratase A / 2-methylisocitrate dehydratase: acnA. Alternatively: Citrate <=> Isocitrate (R01324, EC 4.2.1.3). Catalysed by aconitate hydratase A / 2-methylisocitrate dehydratase: acnA.
3) Isocitrate => 2-Oxoglutarate. Isocitrate + NADP+ <=> Oxalosuccinate + NADPH + H+ (R01899, EC 1.1.1.42). Catalysed by isocitrate dehydrogenase: KZO11_31300. Then: Oxalosuccinate <=> 2-Oxoglutarate + CO2 (R00268, EC 1.1.1.42). Catalysed by isocitrate dehydrogenase: KZO11_31300. Alternatively: Isocitrate + NADP+ <=> 2-Oxoglutarate + CO2 + NADPH + H+ (R00267, EC 1.1.1.42). Catalysed by isocitrate dehydrogenase: KZO11_31300.

[Ornithine biosynthesis, glutamate => ornithine (module M00028, complete in this genome)]
1) L-Glutamate => N-Acetyl-L-glutamate. Acetyl-CoA + L-Glutamate <=> CoA + N-Acetyl-L-glutamate (R00259, EC 2.3.1.1). Catalysed by amino-acid N-acetyltransferase: KZO11_15350; glutamate N-acetyltransferase / amino-acid N-acetyltransferase: argJ (KZO11_05245); N-acetylglutamate synthase: KZO11_24945.
2) N-Acetyl-L-glutamate => N-Acetyl-L-glutamate 5-phosphate. ATP + N-Acetyl-L-glutamate <=> ADP + N-Acetyl-L-glutamate 5-phosphate (R02649, EC 2.7.2.8). Catalysed by acetylglutamate kinase: argB (KZO11_05240).
3) N-Acetyl-L-glutamate 5-phosphate => N-Acetyl-L-glutamate 5-semialdehyde. N-Acetyl-L-glutamate 5-semialdehyde + Orthophosphate + NADP+ <=> N-Acetyl-L-glutamate 5-phosphate + NADPH + H+ (R03443, EC 1.2.1.38). Catalysed by N-acetyl-gamma-glutamyl-phosphate reductase: argC (KZO11_05250).
4) N-Acetyl-L-glutamate 5-semialdehyde => N-Acetylornithine. N-Acetylornithine + 2-Oxoglutarate <=> N-Acetyl-L-glutamate 5-semialdehyde + L-Glutamate (R02283, EC 2.6.1.11). Catalysed by acetylornithine/N-succinyldiaminopimelate aminotransferase: KZO11_05235.
5) N-Acetylornithine => L-Ornithine. N-Acetylornithine + L-Glutamate <=> L-Ornithine + N-Acetyl-L-glutamate (R02282, EC 2.3.1.35). Catalysed by glutamate N-acetyltransferase / amino-acid N-acetyltransferase: argJ.

[Leucine biosynthesis, 2-oxoisovalerate => 2-oxoisocaproate (module M00432, complete in this genome)]
1) 3-Methyl-2-oxobutanoic acid + Acetyl-CoA => alpha-Isopropylmalate. alpha-Isopropylmalate + CoA <=> Acetyl-CoA + 3-Methyl-2-oxobutanoic acid + H2O (R01213, EC 2.3.3.13). Catalysed by 2-isopropylmalate synthase: leuA (KZO11_10490), cimA (KZO11_27095).
2) alpha-Isopropylmalate => (2R,3S)-3-Isopropylmalate. alpha-Isopropylmalate <=> 2-Isopropylmaleate + H2O (R03968, EC 4.2.1.33). Catalysed by 3-isopropylmalate/(R)-2-methylmalate dehydratase large subunit: leuC (KZO11_27410); 3-isopropylmalate/(R)-2-methylmalate dehydratase small subunit: leuD (KZO11_27415). Then: (2R,3S)-3-Isopropylmalate <=> 2-Isopropylmaleate + H2O (R04001, EC 4.2.1.33). Catalysed by 3-isopropylmalate/(R)-2-methylmalate dehydratase large subunit: leuC; 3-isopropylmalate/(R)-2-methylmalate dehydratase small subunit: leuD.
3) (2R,3S)-3-Isopropylmalate => 4-Methyl-2-oxopentanoate. (2R,3S)-3-Isopropylmalate + NAD+ <=> (2S)-2-Isopropyl-3-oxosuccinate + NADH + H+ (R04426, EC 1.1.1.85). Catalysed by 3-isopropylmalate dehydrogenase: KZO11_27075. Then: 4-Methyl-2-oxopentanoate + CO2 <=> (2S)-2-Isopropyl-3-oxosuccinate (R01652). Non-enzymatic.

[Ectoine biosynthesis, aspartate => ectoine (module M00033, complete in this genome)]
1) L-Aspartate => 4-Phospho-L-aspartate. ATP + L-Aspartate <=> ADP + 4-Phospho-L-aspartate (R00480, EC 2.7.2.4). Catalysed by aspartate kinase: KZO11_09800, KZO11_14625, KZO11_19885.
2) 4-Phospho-L-aspartate => L-Aspartate 4-semialdehyde. L-Aspartate 4-semialdehyde + Orthophosphate + NADP+ <=> 4-Phospho-L-aspartate + NADPH + H+ (R02291, EC 1.2.1.11). Catalysed by aspartate-semialdehyde dehydrogenase: KZO11_11145, KZO11_19890.
3) L-Aspartate 4-semialdehyde => L-2,4-Diaminobutanoate. L-Glutamate + L-Aspartate 4-semialdehyde <=> 2-Oxoglutarate + L-2,4-Diaminobutanoate (R06977, EC 2.6.1.76). Catalysed by diaminobutyrate-2-oxoglutarate transaminase: ectB (KZO11_06860), KZO11_28465.
4) L-2,4-Diaminobutanoate => N(gamma)-Acetyldiaminobutyrate. L-2,4-Diaminobutanoate + Acetyl-CoA <=> N(gamma)-Acetyldiaminobutyrate + CoA (R06978, EC 2.3.1.178). Catalysed by L-2,4-diaminobutyric acid acetyltransferase: ectA (KZO11_06855).
5) N(gamma)-Acetyldiaminobutyrate => Ectoine. N(gamma)-Acetyldiaminobutyrate <=> H2O + Ectoine (R06979, EC 4.2.1.108). Catalysed by L-ectoine synthase: KZO11_06865, KZO11_19770.

[Isoleucine biosynthesis, pyruvate => 2-oxobutanoate (module M00535, partly present)]
1) Pyruvate => (R)-2-Methylmalate. Reaction R07399.
2) (R)-2-Methylmalate => 2-Methylmaleate. (R)-2-Methylmalate <=> 2-Methylmaleate + H2O (R03896, EC 4.2.1.35). Catalysed by 3-isopropylmalate/(R)-2-methylmalate dehydratase large subunit: leuC; 3-isopropylmalate/(R)-2-methylmalate dehydratase small subunit: leuD.
3) 2-Methylmaleate => D-erythro-3-Methylmalate. 2-Methylmaleate + H2O <=> D-erythro-3-Methylmalate (R03898, EC 4.2.1.35). Catalysed by 3-isopropylmalate/(R)-2-methylmalate dehydratase large subunit: leuC; 3-isopropylmalate/(R)-2-methylmalate dehydratase small subunit: leuD.
4) D-erythro-3-Methylmalate => 2-Oxobutanoate. 2-Oxobutanoate + CO2 + NADH + H+ <=> D-erythro-3-Methylmalate + NAD+ (R00994, EC 1.1.1.85). Catalysed by 3-isopropylmalate dehydrogenase: KZO11_27075.

[Further reactions]
2-Oxoglutarate <=> L-Glutamate. L-Alanine + 2-Oxoglutarate <=> Pyruvate + L-Glutamate (R00258, EC 2.6.1.2). Catalysed by alanine-synthesizing transaminase: KZO11_07315, KZO11_24015.
Links 2-Oxoglutarate + L-Phenylalanine and L-Glutamate + Phenylpyruvate. L-Phenylalanine + 2-Oxoglutarate <=> Phenylpyruvate + L-Glutamate (R00694, EC 2.6.1.1). Catalysed by aspartate aminotransferase: KZO11_22470.
Links 2-Oxoglutarate + L-Tyrosine and L-Glutamate + 3-(4-Hydroxyphenyl)pyruvate. L-Tyrosine + 2-Oxoglutarate <=> 3-(4-Hydroxyphenyl)pyruvate + L-Glutamate (R00734, EC 2.6.1.1). Catalysed by aspartate aminotransferase: KZO11_22470.
2-Oxoglutarate => Succinyl-CoA. 2 Reduced ferredoxin + Succinyl-CoA + CO2 + 2 H+ <=> 2 Oxidized ferredoxin + 2-Oxoglutarate + CoA (R01197, EC 1.2.7.11, 1.2.7.3). Catalysed by 2-oxoglutarate/2-oxoacid ferredoxin oxidoreductase subunit alpha: KZO11_22295; 2-oxoglutarate/2-oxoacid ferredoxin oxidoreductase subunit beta: KZO11_22290.
2-Oxoglutarate => Succinyl-CoA. 2-Oxoglutarate + CoA + NAD+ <=> Succinyl-CoA + CO2 + NADH + H+ (R08549, EC 1.2.1.105). Catalysed by dihydrolipoyl dehydrogenase: lpdA (KZO11_08435); multifunctional 2-oxoglutarate metabolism enzyme: KZO11_25830.
2-Oxoadipate => Glutaryl-CoA. 2-Oxoadipate + CoA + NAD+ <=> Glutaryl-CoA + CO2 + NADH + H+ (R01933, EC 1.2.1.-). Catalysed by dihydrolipoyl dehydrogenase: lpdA.
Pyruvate => Acetyl-CoA. Pyruvate + CoA + NAD+ <=> Acetyl-CoA + CO2 + NADH + H+ (R00209, EC 1.2.1.104). Catalysed by pyruvate dehydrogenase E1 component: aceE (KZO11_08450), aceE (KZO11_09480); dihydrolipoyl dehydrogenase: lpdA; pyruvate dehydrogenase E2 component (dihydrolipoyllysine-residue acetyltransferase): sucB (KZO11_08440).
Pyruvate => Acetyl-CoA. 2 Reduced ferredoxin + Acetyl-CoA + CO2 + 2 H+ <=> 2 Oxidized ferredoxin + Pyruvate + CoA (R01196, EC 1.2.7.11). Catalysed by 2-oxoglutarate/2-oxoacid ferredoxin oxidoreductase subunit alpha: KZO11_22295; 2-oxoglutarate/2-oxoacid ferredoxin oxidoreductase subunit beta: KZO11_22290.
3-Methyl-2-oxobutanoic acid => 2-Methylpropanoyl-CoA. 3-Methyl-2-oxobutanoic acid + CoA + NAD+ <=> 2-Methylpropanoyl-CoA + CO2 + NADH + H+ (R01210, EC 1.2.1.25). Catalysed by 2-oxoisovalerate dehydrogenase E1 component subunit alpha: pdhA (KZO11_18370), pdhA (KZO11_18455); 2-oxoisovalerate dehydrogenase E1 component subunit beta: KZO11_18375, KZO11_18460; dihydrolipoyl dehydrogenase: lpdA; 2-oxoisovalerate dehydrogenase E2 component (dihydrolipoyl transacylase): KZO11_18380, KZO11_18465.
2-Oxobutanoate <=> (S)-2-Aminobutanoate. (S)-2-Aminobutanoate + 2-Oxoglutarate <=> 2-Oxobutanoate + L-Glutamate (R10991, EC 2.6.1.42). Catalysed by branched-chain amino acid aminotransferase: KZO11_05070, KZO11_27080.
(S)-3-Methyl-2-oxopentanoic acid => (S)-2-Methylbutanoyl-CoA. (S)-3-Methyl-2-oxopentanoic acid + CoA + NAD+ <=> (S)-2-Methylbutanoyl-CoA + CO2 + NADH + H+ (R03171, EC 1.2.1.25). Catalysed by 2-oxoisovalerate dehydrogenase E1 component subunit alpha: pdhA; 2-oxoisovalerate dehydrogenase E1 component subunit beta: KZO11_18375, KZO11_18460; dihydrolipoyl dehydrogenase: lpdA; 2-oxoisovalerate dehydrogenase E2 component (dihydrolipoyl transacylase): KZO11_18380, KZO11_18465.
Oxaloacetate <=> L-Aspartate. L-Aspartate + 2-Oxoglutarate <=> Oxaloacetate + L-Glutamate (R00355, EC 2.6.1.1). Catalysed by aspartate aminotransferase: KZO11_22470.
alpha-Isopropylmalate => (2R,3S)-3-Isopropylmalate. (2R,3S)-3-Isopropylmalate <=> alpha-Isopropylmalate (R10170, EC 4.2.1.33). Catalysed by 3-isopropylmalate/(R)-2-methylmalate dehydratase large subunit: leuC; 3-isopropylmalate/(R)-2-methylmalate dehydratase small subunit: leuD.
(2R,3S)-3-Isopropylmalate => 4-Methyl-2-oxopentanoate. (2R,3S)-3-Isopropylmalate + NAD+ <=> 4-Methyl-2-oxopentanoate + CO2 + NADH + H+ (R10052, EC 1.1.1.85). Catalysed by 3-isopropylmalate dehydrogenase: KZO11_27075.
4-Methyl-2-oxopentanoate <=> L-Leucine. L-Leucine + 2-Oxoglutarate <=> 4-Methyl-2-oxopentanoate + L-Glutamate (R01090, EC 2.6.1.42). Catalysed by branched-chain amino acid aminotransferase: KZO11_05070, KZO11_27080.
4-Methyl-2-oxopentanoate => 3-Methylbutanoyl-CoA. 4-Methyl-2-oxopentanoate + CoA + NAD+ <=> 3-Methylbutanoyl-CoA + CO2 + NADH + H+ (R01651, EC 1.2.1.25). Catalysed by 2-oxoisovalerate dehydrogenase E1 component subunit alpha: pdhA; 2-oxoisovalerate dehydrogenase E1 component subunit beta: KZO11_18375, KZO11_18460; dihydrolipoyl dehydrogenase: lpdA; 2-oxoisovalerate dehydrogenase E2 component (dihydrolipoyl transacylase): KZO11_18380, KZO11_18465.
2-(2'-Methylthio)ethylmalic acid <=> 3-(2'-Methylthio)ethylmalic acid (R08620, EC 4.2.1.170). Catalysed by 3-isopropylmalate/(R)-2-methylmalate dehydratase large subunit: leuC.
Links 2-Oxo-5-methylthiopentanoic acid and Homomethionine. 2-Oxo-5-methylthiopentanoic acid + L-Amino acid <=> Homomethionine + 2-Oxo acid (R08622, EC 2.6.1.-). Catalysed by branched-chain amino acid aminotransferase: KZO11_05070, KZO11_27080.
2-(3'-Methylthio)propylmalic acid <=> 3-(3'-Methylthio)propylmalic acid (R08624, EC 4.2.1.170). Catalysed by 3-isopropylmalate/(R)-2-methylmalate dehydratase large subunit: leuC.
Links 2-Oxo-6-methylthiohexanoic acid and Dihomomethionine. 2-Oxo-6-methylthiohexanoic acid + L-Amino acid <=> Dihomomethionine + 2-Oxo acid (R08626, EC 2.6.1.-). Catalysed by branched-chain amino acid aminotransferase: KZO11_05070, KZO11_27080.
2-(4'-Methylthio)butylmalic acid <=> 3-(4'-Methylthio)butylmalic acid (R08628, EC 4.2.1.170). Catalysed by 3-isopropylmalate/(R)-2-methylmalate dehydratase large subunit: leuC.
2-(5'-Methylthio)pentylmalic acid <=> 3-(5'-Methylthio)pentylmalic acid (R08634, EC 4.2.1.170). Catalysed by 3-isopropylmalate/(R)-2-methylmalate dehydratase large subunit: leuC.
2-(6'-Methylthio)hexylmalic acid <=> 3-(6'-Methylthio)hexylmalic acid (R08641, EC 4.2.1.170). Catalysed by 3-isopropylmalate/(R)-2-methylmalate dehydratase large subunit: leuC.
2-(7'-Methylthio)heptylmalic acid <=> 3-(7'-Methylthio)heptylmalic acid (R08645, EC 4.2.1.170). Catalysed by 3-isopropylmalate/(R)-2-methylmalate dehydratase large subunit: leuC.

[Modules complete in this genome]
Valine/isoleucine biosynthesis, pyruvate => valine / 2-oxobutanoate => isoleucine (M00019)
Ornithine biosynthesis, glutamate => ornithine (M00028)
Ectoine biosynthesis, aspartate => ectoine (M00033)
Citrate cycle, first carbon oxidation, oxaloacetate => 2-oxoglutarate (M00010)
Citrate cycle, second carbon oxidation, 2-oxoglutarate => oxaloacetate (M00011)
Leucine biosynthesis, 2-oxoisovalerate => 2-oxoisocaproate (M00432)
Pyruvate oxidation, pyruvate => acetyl-CoA (M00307)
